Cardiolipin Biosynthesis CL(18:0/22:6(4Z,7Z,10Z,13Z,16Z,19Z)/18:0/20:3(11Z,14Z,17Z)) (SMP0213671)

Organism: Homo sapiens
Category: Metabolite Pathway / Metabolic

Summary:
Cardiolipin (CL) is an important component of the inner mitochondrial membrane where it constitutes about 20% of the total lipid composition. It is essential for the optimal function of numerous enzymes that are involved in mitochondrial energy metabolism (Wikipedia). Cardiolipin biosynthesis occurs mainly in the mitochondria, but there also exists an alternative synthesis route for CDP-diacylglycerol that takes place in the endoplasmic reticulum. This second route may supplement this pathway. All membrane-localized enzymes are coloured dark green in the image. First, dihydroxyacetone phosphate (or glycerone phosphate) from glycolysis is used by the cytosolic enzyme glycerol-3-phosphate dehydrogenase [NAD(+)] to synthesize sn-glycerol 3-phosphate. Second, the mitochondrial outer membrane enzyme glycerol-3-phosphate acyltransferase esterifies an acyl-group to the sn-1 position of sn-glycerol 3-phosphate to form 1-acyl-sn-glycerol 3-phosphate (lysophosphatidic acid or LPA). Third, the enzyme 1-acyl-sn-glycerol-3-phosphate acyltransferase converts LPA into phosphatidic acid (PA or 1,2-diacyl-sn-glycerol 3-phosphate) by esterifying an acyl-group to the sn-2 position of the glycerol backbone. PA is then transferred to the inner mitochondrial membrane to continue cardiolipin synthesis. Fourth, magnesium-dependent phosphatidate cytidylyltransferase catalyzes the conversion of PA into CDP-diacylglycerol. Fifth, CDP-diacylglycerol--glycerol-3-phosphate 3-phosphatidyltransferase synthesizes phosphatidylglycerophosphate (PGP). Sixth, phosphatidylglycerophosphatase and protein-tyrosine phosphatase dephosphorylates PGP to form phosphatidylglycerol (PG). Last, cardiolipin synthase catalyzes the synthesis of cardiolipin by transferring a phosphatidyl group from a second CDP-diacylglycerol to PG. It requires a divalent metal cation cofactor.

Reactions among these elements:
1. Dihydroxyacetone phosphate + NADH => Glycerol 3-phosphate + NAD; catalyst: Glycerol-3-phosphate dehydrogenase [NAD(+)], cytoplasmic (GPD1)
2. LysoPA(18:0/0:0) + Docosahexaenoyl-CoA => PA(18:0/22:6(4Z,7Z,10Z,13Z,16Z,19Z)) + Coenzyme A; catalyst: 1-Acyl-sn-glycerol-3-phosphate acyltransferase epsilon (AGPAT5)
3. Cytidine triphosphate + PA(18:0/22:6(4Z,7Z,10Z,13Z,16Z,19Z)) => Pyrophosphate + CDP-DG(18:0/22:6(4Z,7Z,10Z,13Z,16Z,19Z)); catalyst: Phosphatidate cytidylyltransferase 2 (CDS2)
4. CDP-DG(18:0/22:6(4Z,7Z,10Z,13Z,16Z,19Z)) + Glycerol 3-phosphate => PGP(18:0/22:6(4Z,7Z,10Z,13Z,16Z,19Z)) + Cytidine monophosphate; catalyst: CDP-diacylglycerol--glycerol-3-phosphate 3-phosphatidyltransferase, mitochondrial (PGS1)

Proteins:
Glycerol-3-phosphate dehydrogenase [NAD(+)], cytoplasmic (GPD1, P21695); 1-Acyl-sn-glycerol-3-phosphate acyltransferase epsilon (AGPAT5, Q9NUQ2); Phosphatidate cytidylyltransferase 2 (CDS2, O95674); CDP-diacylglycerol--glycerol-3-phosphate 3-phosphatidyltransferase, mitochondrial (PGS1, Q32NB8); Phosphatidylglycerophosphatase and protein-tyrosine phosphatase 1 (PTPMT1, Q8WUK0); Cardiolipin synthase (CRLS1, Q9UJA2); Glycerol-3-phosphate acyltransferase

Genes in the diagram:
GPAM

Metabolites:
CDP-DG(18:0/22:6(4Z,7Z,10Z,13Z,16Z,19Z)); Coenzyme A; Cytidine monophosphate; Cytidine triphosphate; Dihydroxyacetone phosphate; Docosahexaenoyl-CoA; Glycerol 3-phosphate; Heptadecanoyl-CoA; Hydrogen Ion; LysoPA(18:0/0:0); NAD; NADH; PA(18:0/22:6(4Z,7Z,10Z,13Z,16Z,19Z)); PG(16:0/16:0); PGP(18:0/22:6(4Z,7Z,10Z,13Z,16Z,19Z)); Phosphate; Pyrophosphate; Water

References:
PMID 16678169, PMID 21173190, PMID 22409430, PMID 16460752, PMID 24549054, PMID 7772607, PMID 14702039, PMID 17974005